Nucleotide Salvage Pathway in an organism or community that the file does not name
Subsystem of iMsOB3b (ensakz/gem_methylosinus_trichosporium), a genome-scale metabolic model of an organism or community that the file does not name. It holds 39 reactions and 23 genes.
The model file names no subsystems; reactions are grouped by the subsystem or pathway that their identifiers have in BiGG, VMH, KEGG or MetaCyc, so a group may be only a fragment of its pathway.

1. cytidylate kinase (CYTK1), EC 2.7.4.14, 2.7.4.25
   ATP + CMP => ADP + CDP  (cytoplasm)
   Genes: CQW49_RS09940

2. CDP reductase (RNDR3), EC 1.17.4.1
   CDP + 2 H + reduced_thioredoxin => dCDP + H2O + oxidized_thioredoxin  (cytoplasm)
   Genes: CQW49_RS05145 and META2_0021

3. dCDP kinase (NDPK7), EC 2.7.4.6
   ATP + dCDP => ADP + dCTP  (cytoplasm)
   Genes: META1_1990

4. dCTP deaminase (DCTPD), EC 3.5.4.13
   dCTP + H2O + H => dUTP + NH3  (cytoplasm)
   Genes: CQW49_RS20375

5. deoxyuridine 5  triphosphate nucleotidohydrolase (DUTPDP), EC 3.6.1.-, 3.6.1.23, 3.6.1.9
   dUTP + H2O => dUMP + H + diphosphate  (cytoplasm)
   Genes: CQW49_RS21315

6. thymidylate synthetase (TMDS), EC 2.1.1.45
   dUMP + 5 10 methylenetetrahydrofolate <=> 7 8 dihydrofolate + dTMP  (cytoplasm)
   Genes: META1_2853

7. thymidylate kinase (DTMPK), EC 2.7.4.12, 2.7.4.13, 2.7.4.9
   ATP + dTMP => ADP + dTDP  (cytoplasm)
   Genes: CQW49_RS01325

8. dTDP kinase (NDPK4), EC 2.7.4.6
   ATP + dTDP => ADP + dTTP  (cytoplasm)
   Genes: META1_1990

9. deoxynucleoside triphosphate pyrophosphohydrolase  dTTP (NTPP7), EC 3.6.1.19, 3.6.1.9
   dTTP + H2O => dTMP + H + diphosphate  (cytoplasm)
   Genes: CQW49_RS11150

10. Nucleoside-diphosphate kinase (ATP:dUDP) (NDPK6), EC 2.7.4.6
   ATP + dUDP <=> ADP + dUTP  (cytoplasm)
   Genes: MCA2886

11. deoxynucleoside triphosphate pyrophosphohydrolase  dCTP (NTPP3), EC 3.6.1.12, 3.6.1.65, 3.6.1.9
   dCTP + H2O => dCMP + H + diphosphate  (cytoplasm)
   Genes: CQW49_RS11150

12. CDP kinase (NDPK3), EC 2.7.4.6
   ATP + CDP => ADP + CTP  (cytoplasm)
   Genes: META1_1990

13. nucleoside triphosphate pyrophosphohydrolase  CTP (NTPP4), EC 3.6.1.65, 3.6.1.8, 3.6.1.9
   CTP + H2O => CMP + H + diphosphate  (cytoplasm)
   Genes: CQW49_RS01620 or CQW49_RS11150

14. adenylate kinase (ADK1), EC 2.7.4.3
   AMP + ATP => 2 ADP  (cytoplasm)
   Genes: CQW49_RS10415

15. GDP reductase (RNDR2), EC 1.17.4.1
   GDP + 2 H + reduced_thioredoxin => dGDP + H2O + oxidized_thioredoxin  (cytoplasm)
   Genes: CQW49_RS05145 and META2_0021

16. dGDP kinase (NDPK5), EC 2.7.4.6
   ATP + dGDP => ADP + dGTP  (cytoplasm)
   Genes: META1_1990

17. deoxynucleoside triphosphate pyrophosphohydrolase  dGTP (NTPP1), EC 3.6.1.-, 3.6.1.19, 3.6.1.9
   dGTP + H2O => dGMP + H + diphosphate  (cytoplasm)
   Genes: CQW49_RS11150

18. deoxyguanylate kinase (DGK1), EC 2.7.4.12, 2.7.4.13, 2.7.4.8
   ATP + dGMP <=> ADP + dGDP  (cytoplasm)
   Genes: CQW49_RS17760

19. Nucleoside triphosphate tripolyhydrolase (NTPTP1), EC 3.1.5.1
   dGTP + H2O => Deoxyguanosine + triphosphate  (cytoplasm)
   Genes: b0160

20. ADP reductase (RNDR1), EC 1.17.4.1
   ADP + 2 H + reduced_thioredoxin => dADP + H2O + oxidized_thioredoxin  (cytoplasm)
   Genes: CQW49_RS05145 and META2_0021

21. dADP kinase (NDPK8), EC 2.7.4.6
   ATP + dADP => ADP + dATP  (cytoplasm)
   Genes: META1_1990

22. deoxynucleoside triphosphate pyrophosphohydrolase  dATP (NTPP5), EC 3.6.1.19, 3.6.1.9
   dATP + H2O => dAMP + H + diphosphate  (cytoplasm)
   Genes: CQW49_RS11150

23. adenylate kinase 2 (DADK), EC 2.7.4.11, 2.7.4.13, 2.7.4.3
   ATP + dAMP <=> ADP + dADP  (cytoplasm)
   Genes: CQW49_RS10415

24. adenine phosphoribosyltransferase (ADPT), EC 2.4.2.7, 2.4.2.8
   adenine + 5 phosphoribosyl 1 pyrophosphate => AMP + diphosphate  (cytoplasm)
   Genes: CQW49_RS00270

25. UDP kinase (NDPK2), EC 2.7.4.6
   ATP + UDP => ADP + UTP  (cytoplasm)
   Genes: META1_1990

26. nucleoside triphosphate pyrophosphohydrolase  UTP (NTPP8), EC 3.6.1.8, 3.6.1.9
   H2O + UTP => H + diphosphate + UMP  (cytoplasm)
   Genes: CQW49_RS01620 or CQW49_18780

27. uridylate kinase (UMPK), EC 2.7.4.14, 2.7.4.22, 2.7.4.4
   ATP + UMP => ADP + UDP  (cytoplasm)
   Genes: CQW49_RS03825

28. GDP kinase (NDPK1), EC 2.7.4.6
   ATP + GDP => ADP + GTP  (cytoplasm)
   Genes: META1_1990

29. 5  nucleotidase  IMP (NTD11), EC 3.1.3.5, 3.1.3.99
   H2O + IMP <=> inosine + phosphate  (cytoplasm)
   Genes: CQW49_RS02195

30. nicotinate nucleotide adenylyltransferase (NNATr), EC 2.7.7.1, 2.7.7.18
   ATP + H + nicotinate_mononucleotide => nicotinate adenine dinucleotide + diphosphate  (cytoplasm)
   Genes: CQW49_RS15725

31. 5  nucleotidase  AMP (NTD7), EC 3.1.3.5
   AMP + H2O <=> adenosine + phosphate  (cytoplasm)
   Genes: CQW49_RS02195

32. nucleoside triphosphate pyrophosphohydrolase  ATP (NTPP6), EC 3.6.1.8, 3.6.1.9
   ATP + H2O => AMP + H + diphosphate  (cytoplasm)
   Genes: CQW49_RS01620 or CQW49_RS11150

33. nucleoside triphosphate pyrophosphohydrolase  GTP (NTPP2), EC 3.6.1.-, 3.6.1.8, 3.6.1.9
   GTP + H2O => GMP + H + diphosphate  (cytoplasm)
   Genes: CQW49_RS01620 or CQW49_RS11150

34. 5  nucleotidase  GMP (NTD9), EC 3.1.3.5
   GMP + H2O <=> guanosine + phosphate  (cytoplasm)
   Genes: CQW49_RS02195

35. guanylate kinase (GK1), EC 2.7.4.8
   ATP + GMP => ADP + GDP  (cytoplasm)
   Genes: CQW49_RS17760

36. Malonic semialdehyde reductase (MSAR), EC 1.1.1.-, 1.1.1.298
   H + Malonate semialdehyde + NADPH => 3-Hydroxypropanoate + NADP  (cytoplasm)
   Genes: b1008 or b1539

37. xanthosine phosphorylase (PUNP7), EC 2.4.2.-, 2.4.2.1
   phosphate + xanthosine <=> alpha D ribose 1 phosphate + xanthine  (cytoplasm)
   Genes: CQW49_RS15675

38. Xanthine phosphoribosyltransferase (XPPT), EC 2.4.2.22, 2.4.2.8
   5 phosphoribosyl 1 pyrophosphate + xanthine => diphosphate + XMP  (cytoplasm)
   Genes: b0238

39. 5  nucleotidase  XMP (NTD10), EC 3.1.3.5
   H2O + XMP <=> phosphate + xanthosine  (cytoplasm)
   Genes: CQW49_RS02195

Genes: CQW49_RS01325, CQW49_RS09940, CQW49_RS10415, CQW49_RS05145, META2_0021, CQW49_RS15675, CQW49_RS00270, META1_2853, CQW49_RS21315, META1_1990, CQW49_RS03825, CQW49_RS02195, CQW49_RS15725, CQW49_RS20375, CQW49_RS11150, CQW49_RS01620, CQW49_18780, CQW49_RS17760, MCA2886, b0238, b1008, b1539, b0160